One subsystem of AGORA2 Streptococcus pneumoniae GA41565, a genome-scale metabolic model of Streptococcus pneumoniae GA41565, version 2.01: 8 reactions and 8 genes.

1. 4-hydroxy-tetrahydrodipicolinate synthase
   L-Aspartate 4-semialdehyde + Pyruvate <-> 4-hydroxy-tetrahydrodipicolinate + Water + proton  (cytosol)
   Genes: 760814.3.1841.peg or 760814.3.971.peg

2. 4-hydroxy-tetrahydrodipicolinate reductase
   4-hydroxy-tetrahydrodipicolinate + proton + Nicotinamide adenine dinucleotide - reduced <-> Water + Nicotinamide adenine dinucleotide + 2,3,4,5-Tetrahydrodipicolinate  (cytosol)
   Genes: 760814.3.1535.peg

3. L,L-diaminopimelate aminotransferase (irreversible)
   L-glutamate + Water + proton + 2,3,4,5-Tetrahydrodipicolinate -> LL-2,6-Diaminoheptanedioate + 2-Oxoglutarate  (cytosol)
   Genes: 760814.3.2144.peg

4. Acetyl-L,L-diaminopimelate aminotransferase, EC 2.6.1.-
   2-Oxoglutarate + N6-Acetyl-LL-2,6-diaminoheptanedioate <-> N Acetyl L 2 amino 6 oxopimelate + L-glutamate  (cytosol)
   Genes: 760814.3.2143.peg

5. 2,3,4,5-Tetrahydrodipicolinate conversion to L-2-Amino-6-oxopimelate (spontaneous)
   Water + proton + 2,3,4,5-Tetrahydrodipicolinate -> L-2-Amino-6-oxopimelate  (cytosol)

6. N-acetyl-L,L-diaminopimelate deacetylase irreversible
   Water + N6-Acetyl-LL-2,6-diaminoheptanedioate -> LL-2,6-Diaminoheptanedioate + Acetate  (cytosol)
   Genes: CN07_RS13880

7. diaminopimelate decarboxylase, EC 4.1.1.20
   meso-2,6-Diaminoheptanedioate + proton -> Carbon dioxide + L-lysine  (cytosol)
   Genes: CN07_RS13170

8. lysine decarboxylase, EC 4.1.1.18
   proton + L-lysine -> 1,5-Diaminopentane + Carbon dioxide  (cytosol)
   Genes: CN07_RS07590

Subsystem: Lysine metabolism